A KEGG organism pathway
Organism: Mesomycoplasma hyopneumoniae J (Prokaryotes > Bacteria > Mycoplasmatota > Mesomycoplasma)
Derived from the reference map by orthology, which does not show that the pathway is active here.

[Reaction sequence 1]
1) Acetyl-CoA <=> Acetyl phosphate. Acetyl-CoA + Orthophosphate <=> CoA + Acetyl phosphate (R00230, EC 2.3.1.8). Catalysed by phosphate acetyltransferase: pta (MHJ_0506).
2) Acetyl phosphate <=> Acetate. ATP + Acetate <=> ADP + Acetyl phosphate (R00315, EC 2.7.2.1). Catalysed by acetate kinase: ackA (MHJ_0505).

[Reaction sequence 2 (genes listed for only part of it)]
1) CO2 + D-Ribulose 1,5-bisphosphate <=> 3-Phospho-D-glycerate. Reaction R00024. No gene is listed for this step.
2) 3-Phospho-D-glycerate <=> 3-Phospho-D-glyceroyl phosphate. ATP + 3-Phospho-D-glycerate <=> ADP + 3-Phospho-D-glyceroyl phosphate (R01512, EC 2.7.2.3). Catalysed by phosphoglycerate kinase: pgk (MHJ_0487).
3) 3-Phospho-D-glyceroyl phosphate <=> D-Glyceraldehyde 3-phosphate. D-Glyceraldehyde 3-phosphate + Orthophosphate + NAD+ <=> 3-Phospho-D-glyceroyl phosphate + NADH + H+ (R01061, EC 1.2.1.12). Catalysed by glyceraldehyde 3-phosphate dehydrogenase (phosphorylating): gap (MHJ_0031).
4) D-Glyceraldehyde 3-phosphate <=> Glycerone phosphate (R01015, EC 5.3.1.1). Catalysed by triosephosphate isomerase (TIM): tpiA (MHJ_0099).
5) D-Glyceraldehyde 3-phosphate + Glycerone phosphate <=> D-Fructose 1,6-bisphosphate. D-Fructose 1,6-bisphosphate <=> Glycerone phosphate + D-Glyceraldehyde 3-phosphate (R01068, EC 4.1.2.13). Catalysed by fructose-bisphosphate aldolase, class II: fba (MHJ_0014), fba-1 (MHJ_0574).
6) D-Fructose 1,6-bisphosphate <=> D-Fructose 6-phosphate. Reaction R00762. No gene is listed for this step.
7) D-Fructose 6-phosphate + D-Glyceraldehyde 3-phosphate <=> D-Erythrose 4-phosphate + D-Xylulose 5-phosphate (R01067, EC 2.2.1.1). Catalysed by transketolase: tkt (MHJ_0426).
8) D-Erythrose 4-phosphate + Glycerone phosphate <=> Sedoheptulose 1,7-bisphosphate. Sedoheptulose 1,7-bisphosphate <=> Glycerone phosphate + D-Erythrose 4-phosphate (R01829, EC 4.1.2.13). Catalysed by fructose-bisphosphate aldolase, class II: fba, fba-1.
9) From the product of step 7: D-Erythrose 4-phosphate + D-Fructose 6-phosphate <=> Sedoheptulose 7-phosphate + D-Glyceraldehyde 3-phosphate. Reaction R08575. No gene is listed for this step.
10) From the product of step 8: Sedoheptulose 1,7-bisphosphate <=> Sedoheptulose 7-phosphate. Reaction R01845. No gene is listed for this step.
11) Sedoheptulose 7-phosphate + D-Glyceraldehyde 3-phosphate <=> D-Ribose 5-phosphate + D-Xylulose 5-phosphate (R01641, EC 2.2.1.1). Catalysed by transketolase: tkt.
12) D-Ribose 5-phosphate <=> D-Ribulose 5-phosphate (R01056, EC 5.3.1.6). Catalysed by ribose 5-phosphate isomerase B: rpiB (MHJ_0578).
13) From the product of step 11: D-Xylulose 5-phosphate <=> D-Ribulose 5-phosphate. D-Ribulose 5-phosphate <=> D-Xylulose 5-phosphate (R01529, EC 5.1.3.1). Catalysed by ribulose-phosphate 3-epimerase: rpe (MHJ_0147), MHJ_0560.
14) D-Ribulose 5-phosphate <=> D-Ribulose 1,5-bisphosphate. Reaction R01523. No gene is listed for this step.

[Reaction sequence 3 (genes listed for only part of it)]
1) beta-D-Glucose 6-phosphate <=> D-Glucono-1,5-lactone 6-phosphate. Reaction R02736 or R10907. No gene is listed for this step.
2) D-Glucono-1,5-lactone 6-phosphate <=> 6-Phospho-D-gluconate. Reaction R02035. No gene is listed for this step.
3) 6-Phospho-D-gluconate <=> D-Ribulose 5-phosphate. Reaction R01528 or R10221. No gene is listed for this step.
4) D-Ribulose 5-phosphate <=> D-Xylulose 5-phosphate. Reaction R01529 (rpe, MHJ_0560), as in step 13 of reaction sequence 2.
5) From the product of step 3: D-Ribulose 5-phosphate <=> D-Ribose 5-phosphate. Reaction R01056 (rpiB), as in step 12 of reaction sequence 2.
6) D-Ribose 5-phosphate + D-Xylulose 5-phosphate <=> Sedoheptulose 7-phosphate + D-Glyceraldehyde 3-phosphate. Reaction R01641 (tkt), as in step 11 of reaction sequence 2.
7) Sedoheptulose 7-phosphate + D-Glyceraldehyde 3-phosphate <=> D-Erythrose 4-phosphate + D-Fructose 6-phosphate. Reaction R08575. No gene is listed for this step.
8) D-Erythrose 4-phosphate + D-Xylulose 5-phosphate <=> D-Fructose 6-phosphate + D-Glyceraldehyde 3-phosphate. Reaction R01067 (tkt), as in step 7 of reaction sequence 2.
9) D-Fructose 6-phosphate <=> alpha-D-Glucose 6-phosphate. alpha-D-Glucose 6-phosphate <=> D-Fructose 6-phosphate (R13199, EC 5.3.1.9). Catalysed by glucose-6-phosphate isomerase: pgiB (MHJ_0532).
10) alpha-D-Glucose 6-phosphate <=> beta-D-Glucose 6-phosphate (R02739, EC 5.3.1.9). Catalysed by glucose-6-phosphate isomerase: pgiB.

[Reaction sequence 4 (genes listed for only part of it)]
1) Ascorbate <=> L-Ascorbate 6-phosphate. Protein N(pi)-phospho-L-histidine + Ascorbate <=> Protein histidine + L-Ascorbate 6-phosphate (R07671, EC 2.7.1.194). Catalysed by ascorbate PTS system EIIA or EIIAB component: sgaA (MHJ_0370), MHJ_0558; ascorbate PTS system EIIB component: MHJ_0371; ascorbate PTS system EIIC component: sgaT (MHJ_0372), MHJ_0556.
2) L-Ascorbate 6-phosphate <=> 3-Dehydro-L-gulonate 6-phosphate. Reaction R07677. No gene is listed for this step.
3) 3-Dehydro-L-gulonate 6-phosphate <=> L-Xylulose 5-phosphate. 3-Dehydro-L-gulonate 6-phosphate + H+ <=> L-Xylulose 5-phosphate + CO2 (R07125, EC 4.1.1.85). Catalysed by 3-dehydro-L-gulonate-6-phosphate decarboxylase: sgaH (MHJ_0436).
4) L-Xylulose 5-phosphate <=> L-Ribulose 5-phosphate. L-Ribulose 5-phosphate <=> L-Xylulose 5-phosphate (R03244, EC 5.1.3.22). Catalysed by L-ribulose-5-phosphate 3-epimerase: sgaU (MHJ_0435).
5) L-Ribulose 5-phosphate <=> D-Xylulose 5-phosphate (R05850, EC 5.1.3.4). Catalysed by L-ribulose-5-phosphate 4-epimerase: sgaE (MHJ_0434).

[Further reactions]
  Glycine <=> L-Serine. 5,10-Methylenetetrahydrofolate + Glycine + H2O <=> Tetrahydrofolate + L-Serine (R00945, EC 2.1.2.1). Catalysed by glycine hydroxymethyltransferase: glyA (MHJ_0218).
  2-Phospho-D-glycerate <=> Phosphoenolpyruvate. 2-Phospho-D-glycerate <=> Phosphoenolpyruvate + H2O (R00658, EC 4.2.1.11). Catalysed by enolase 1/2/3: eno (MHJ_0242).
  3-Oxopropanoate <=> Acetyl-CoA. 3-Oxopropanoate + CoA + NAD+ <=> Acetyl-CoA + CO2 + NADH + H+ (R00705, EC 1.2.1.18, 1.2.1.27). Catalysed by malonate-semialdehyde dehydrogenase (acetylating) / methylmalonate-semialdehyde dehydrogenase: MHJ_0219.
  3-Oxopropanoate <=> Acetyl-CoA. 3-Oxopropanoate + CoA + NADP+ <=> Acetyl-CoA + CO2 + NADPH + H+ (R00706, EC 1.2.1.18). Catalysed by malonate-semialdehyde dehydrogenase (acetylating) / methylmalonate-semialdehyde dehydrogenase: MHJ_0219.
  D-Fructose 6-phosphate <=> D-Fructose 1,6-bisphosphate. ATP + D-Fructose 6-phosphate <=> ADP + D-Fructose 1,6-bisphosphate (R00756, EC 2.7.1.11). Catalysed by 6-phosphofructokinase 1: pfkA (MHJ_0107).
  Pyruvate <=> Phosphoenolpyruvate. ATP + Pyruvate <=> ADP + Phosphoenolpyruvate (R00200, EC 2.7.1.40). Catalysed by pyruvate kinase: pyk (MHJ_0122).
  Pyruvate <=> Acetyl-CoA. Pyruvate + CoA + NAD+ <=> Acetyl-CoA + CO2 + NADH + H+ (R00209, EC 1.2.1.104). Catalysed by pyruvate dehydrogenase E1 component subunit alpha: pdhA (MHJ_0111); pyruvate dehydrogenase E1 component subunit beta: pdhB (MHJ_0112); dihydrolipoyl dehydrogenase: pdhD (MHJ_0504), pdhD-1 (MHJ_0572); pyruvate dehydrogenase E2 component (dihydrolipoyllysine-residue acetyltransferase): pdhC (MHJ_0503).
  2-Oxoglutarate <=> Succinyl-CoA. 2-Oxoglutarate + CoA + NAD+ <=> Succinyl-CoA + CO2 + NADH + H+ (R08549, EC 1.2.1.105). Catalysed by dihydrolipoyl dehydrogenase: pdhD, pdhD-1.
  L-Glutamate <=> L-Glutamyl-tRNA(Glu). tRNA(Glu) + L-Glutamate + ATP <=> L-Glutamyl-tRNA(Glu) + Diphosphate + AMP (R05578, EC 6.1.1.17). Catalysed by glutamyl-tRNA synthetase: gltX (MHJ_0137).
  D-Ribose 5-phosphate <=> 5-Phospho-alpha-D-ribose 1-diphosphate. ATP + D-Ribose 5-phosphate <=> AMP + 5-Phospho-alpha-D-ribose 1-diphosphate (R01049, EC 2.7.6.1). Catalysed by ribose-phosphate pyrophosphokinase: prsA (MHJ_0654).
  L-Serine <=> 5,10-Methylenetetrahydromethanopterin. L-Serine + 5,6,7,8-Tetrahydromethanopterin <=> 5,10-Methylenetetrahydromethanopterin + Glycine + H2O (R09099, EC 2.1.2.1). Catalysed by glycine hydroxymethyltransferase: glyA.
  2-Phospho-D-glycerate <=> 3-Phospho-D-glycerate (R01518, EC 5.4.2.12). Catalysed by 2,3-bisphosphoglycerate-independent phosphoglycerate mutase: pgm (MHJ_0595).
  alpha-D-Glucose 6-phosphate <=> beta-D-Fructose 6-phosphate (R02740, EC 5.3.1.9). Catalysed by glucose-6-phosphate isomerase: pgiB.
  D-Fructose 1-phosphate <=> Glycerone phosphate. D-Fructose 1-phosphate <=> Glycerone phosphate + D-Glyceraldehyde (R02568, EC 4.1.2.13). Catalysed by fructose-bisphosphate aldolase, class II: fba, fba-1.
  beta-D-Glucose <=> beta-D-Glucose 6-phosphate. ATP + beta-D-Glucose <=> ADP + beta-D-Glucose 6-phosphate (R01600, EC 2.7.1.2). Catalysed by glucokinase: glck (MHJ_0515).
  alpha-D-Glucose <=> alpha-D-Glucose 6-phosphate. ATP + alpha-D-Glucose <=> ADP + alpha-D-Glucose 6-phosphate (R01786, EC 2.7.1.2). Catalysed by glucokinase: glck.
  2,4,6/3,5-Pentahydroxycyclohexanone <=> 3D-3,5/4-Trihydroxycyclohexane-1,2-dione. 2,4,6/3,5-Pentahydroxycyclohexanone <=> 3D-3,5/4-Trihydroxycyclohexane-1,2-dione + H2O (R02782, EC 4.2.1.44). Catalysed by inosose dehydratase: iolE (MHJ_0224).
  3D-3,5/4-Trihydroxycyclohexane-1,2-dione <=> 5-Deoxy-D-glucuronate. 3D-3,5/4-Trihydroxycyclohexane-1,2-dione + H2O <=> 5-Deoxy-D-glucuronate (R08603, EC 3.7.1.22). Catalysed by 3D-(3,5/4)-trihydroxycyclohexane-1,2-dione acylhydrolase (decyclizing): iolD (MHJ_0223).
  5-Deoxy-D-glucuronate <=> 2-Deoxy-5-keto-D-gluconic acid (R08503, EC 5.3.1.30). Catalysed by 5-deoxy-glucuronate isomerase: iolB (MHJ_0221).
  2-Deoxy-5-keto-D-gluconic acid <=> 2-Deoxy-5-keto-D-gluconic acid 6-phosphate. 2-Deoxy-5-keto-D-gluconic acid + ATP <=> 2-Deoxy-5-keto-D-gluconic acid 6-phosphate + ADP (R05661, EC 2.7.1.92). Catalysed by 5-dehydro-2-deoxygluconokinase: iolC (MHJ_0220).
  (S)-Lactate <=> Pyruvate. (S)-Lactate + NAD+ <=> Pyruvate + NADH + H+ (R00703, EC 1.1.1.27). Catalysed by L-lactate dehydrogenase: ldh (MHJ_0133), MHJ_0468.
  D-Fructose <=> D-Fructose 1-phosphate. Protein N(pi)-phospho-L-histidine + D-Fructose <=> Protein histidine + D-Fructose 1-phosphate (R03232, EC 2.7.1.202). Catalysed by fructose PTS system EIIBC or EIIC component: fruA (MHJ_0489).
  D-Allose 6-phosphate <=> D-Allulose 6-phosphate (R09030, EC 5.3.1.6). Catalysed by ribose 5-phosphate isomerase B: rpiB.

Name of this pathway: Microbial metabolism in diverse environments - Mesomycoplasma hyopneumoniae J
KEGG pathway mhj01120
Class: Pathway map

[Modules complete in this genome]
  Phosphate acetyltransferase-acetate kinase pathway, acetyl-CoA => acetate (M00579)
